One subsystem of 1298595.6 (emmamglass/ProbioticsAndWomensHealth), a genome-scale metabolic model of Veillonella rogosae JCM 15642: 6 reactions and 3 genes.
The model file names no subsystems; reactions are grouped by the subsystem or pathway that their identifiers have in BiGG, VMH, KEGG or MetaCyc, so a group may be only a fragment of its pathway.
The model names genes by KEGG entries, such as vdn:NCTC11831_01459. These are probably homologs, not this organism's own genes.

- Pyridoxal + ATP <-> Pyridoxal phosphate + ADP + H+ in the cytosol. Rxnbwi-11.D (EC 2.7.1.35), encoded by vdn:NCTC11831_01459.
- Pyridoxol + ATP <-> Pyridoxine phosphate + ADP + H+ in the cytosol. 2.7.1.35 (Plastidal) (EC 2.7.1.-), encoded by vdn:NCTC11831_01459.
- PM + ATP <-> Pyridoxamine phosphate + ADP + H+ in the cytosol. 2.7.1.35 (Plastidal), encoded by vdn:NCTC11831_01459.
- 4-(Phosphonooxy)-threonine + NAD <-> 2-Amino-3-oxo-4-phosphonooxybutyrate + NADH + H+ in the cytosol. NAD-dependent threonine 4-phosphate dehydrogenase (EC 1.1.1.262), encoded by rhj:HZY79_12550.
- H+ + 2-Amino-3-oxo-4-phosphonooxybutyrate -> 3-Amino-2-oxopropyl phosphate + CO2 in the cytosol. rxn05116, encoded by rhj:HZY79_12550.
- H2O + 4-(Phosphonooxy)-threonine -> 4-Hydroxy-L-threonine + Phosphate in the cytosol. O-Phospho-4-hydroxy-L-threonine phospho-lyase (adding water) (EC 4.2.3.1), encoded by vpr:Vpar_1282.

Genes: vdn:NCTC11831_01459, rhj:HZY79_12550, vpr:Vpar_1282

Subsystem: Vitamin B6 metabolism